One carbon pool by folate in Thermosipho africanus TCF52B
Subsystem of KBase model GCF_000021285.1, a genome-scale metabolic model of Thermosipho africanus TCF52B. It holds 8 reactions and 5 genes.
The model file names no subsystems; reactions are grouped by the subsystem or pathway that their identifiers have in BiGG, VMH, KEGG or MetaCyc, so a group may be only a fragment of its pathway.

1. 5-methyltetrahydrofolate:NADP+ oxidoreductase, EC 1.5.1.20
   NADP + 5-Methyltetrahydrofolate <-> NADPH + H+ + 5-10-Methylenetetrahydrofolate  (cytosol)
   Genes: THA_RS05525
   KEGG R01224

2. 5,10-methylenetetrahydrofolate:NADP+ oxidoreductase, EC 1.5.1.5
   NADP + 5-10-Methylenetetrahydrofolate <-> NADPH + 5-10-Methenyltetrahydrofolate  (cytosol)
   Genes: THA_RS01005
   KEGG R01220

3. 5,10-Methenyltetrahydrofolate 5-hydrolase(decyclizing), EC 3.5.4.9
   H2O + 5-10-Methenyltetrahydrofolate <-> H+ + 10-Formyltetrahydrofolate  (cytosol)
   Genes: THA_RS02825 or THA_RS01005
   KEGG R01655

4. Formate:tetrahydrofolate ligase (ADP-forming), EC 6.3.4.3
   ATP + Formate + Tetrahydrofolate <-> ADP + Phosphate + 10-Formyltetrahydrofolate  (cytosol)
   Genes: THA_RS02825
   KEGG R00943

5. 5-Formiminotetrahydrofolate ammonia-lyase (cyclizing), EC 4.3.1.4
   NH3 + 5-10-Methenyltetrahydrofolate -> 2 H+ + 5-Formiminotetrahydrofolate  (cytosol)
   Genes: THA_RS08730
   KEGG R02302

6. 5-methyltetrahydrofolate:NAD+ oxidoreductase, EC 1.5.1.20
   NAD + 5-Methyltetrahydrofolate <-> NADH + H+ + 5-10-Methylenetetrahydrofolate  (cytosol)
   Genes: THA_RS05525
   KEGG R07168

7. 5,6,7,8-Tetrahydrofolate:NADP+ oxidoreductase, EC 1.5.1.3
   NADP + Tetrahydrofolate <-> NADPH + H+ + Dihydrofolate  (cytosol)
   Genes: THA_RS03180
   KEGG R00939

8. Dihydrofolate:NADP+ oxidoreductase, EC 1.5.1.3
   NADP + Dihydrofolate <-> NADPH + H+ + Folate  (cytosol)
   Genes: THA_RS03180
   KEGG R02236